One subsystem of Recon205_20150128 (opencobra/cobratoolbox), a genome-scale metabolic model of Homo sapiens: 69 reactions and 26 genes.

reaction | equation | compartment | EC | gene rule | PMID
acetylornithine deacetylase | H2O + N(2)-acetyl-L-ornithine => acetate + Ornithine | cytosol | 3.5.1.16 | ACY1 | 2006156
RE2644 | H2O + N-acetyl-L-asparagine <=> acetate + L-asparagine | cytosol | 3.5.1.15 | ACY3 | 10837925, 8252036
glycine amidinotransferase (c) | Glycine + L-argininium(1+) <=> Ornithine + guanidinoacetic acid | cytosol | 2.1.4.1 | GATM | 8547310
guanidinoacetate N-methyltransferase (c) | S-Adenosyl-L-methionine + guanidinoacetic acid <=> H+ + S-Adenosyl-L-homocysteine + creatine | cytosol | 2.1.1.2 | (GAMT) or (GAMT) | 2001229
ATP Creatine kinase (c) | ATP + creatine <=> ADP + N-phosphocreatinate(2-) | cytosol | 2.7.3.2 | (CKB) or (CKM) and (CKB) or (CKM) | 2883200, 3034271
Creatinine synthase | N-phosphocreatinate(2-) => H+ + phosphate + creatinine | cytosol | - | - | -
Creatine transport to/from mitochondria via diffusion | creatine [cytosol] => creatine [mitochondrion] | several | - | - | 14977199, 3896131
ATP Creatine kinase | ATP + creatine <=> ADP + N-phosphocreatinate(2-) | mitochondrion | 2.7.3.2 | (CKMT1B) or (CKMT2) or (CKMT1A) | 1917943, 2914937
Phosphocreatine transport to/from mitochondria via diffusion | N-phosphocreatinate(2-) [mitochondrion] => N-phosphocreatinate(2-) [cytosol] | several | - | - | 14977199, 3896131
Ornithine Decarboxylase | H+ + Ornithine => CO2 + Putrescine | cytosol | 4.1.1.17 | ODC1 | 2317811
spermidine synthase | S-Adenosylmethioninamine + Putrescine => H+ + 5-Methylthioadenosine + Spermidine | cytosol | 2.5.1.16 | SRM | 2069720, 8343131
spermine synthase | S-Adenosylmethioninamine + Spermidine => H+ + spermine(4+) + 5-Methylthioadenosine | cytosol | 2.5.1.22 | (SMS) or (SRM) | 7546290
RE0688 | H2O + O2 + spermine(4+) => Hydrogen peroxide + Ammonium + spermine monoaldehyde | cytosol | 1.4.3.6 | AOC3 | 10047787, 7040832
RE0827 | H2O + O2 + spermine monoaldehyde => Hydrogen peroxide + Ammonium + spermine dialdehyde | cytosol | 1.4.3.6 | AOC3 | 10047787, 7040832
RE2335 | H2O + NAD+ + spermine monoaldehyde <=> 2 H+ + NADH + spermic acid 1 | cytosol | - | - | 10047787, 7040832
RE0689 | H2O + O2 + Spermidine => Hydrogen peroxide + Ammonium + spermidine monoaldehyde 2 | cytosol | 1.4.3.6 | AOC3 | 10047787, 7040832
RE0690 | H2O + O2 + spermidine monoaldehyde 2 => Hydrogen peroxide + Ammonium + spermidine dialdehyde | cytosol | 1.4.3.6 | AOC3 | 10047787, 7040832
RE2334 | H2O + NAD+ + spermidine monoaldehyde 2 <=> 2 H+ + NADH + isoputreanine | cytosol | - | - | 10047787, 7040832
RE0828 | H2O + O2 + Spermidine => Hydrogen peroxide + Ammonium + spermidine monoaldehyde 1 | cytosol | 1.4.3.6 | AOC3 | 10047787, 7040832
RE2333 | H2O + NAD+ + spermidine monoaldehyde 1 <=> 2 H+ + NADH + putreanine | cytosol | - | - | 10047787, 7040832
RE3367 | H2O + O2 + spermidine monoaldehyde 1 => Hydrogen peroxide + Ammonium + spermidine dialdehyde | cytosol | 1.4.3.6 | AOC3 | 10047787, 7040832
RE1234 | Acetyl-CoA + Spermidine <=> H+ + CoA + N(1)-acetylspermidinium(2+) | cytosol | 2.3.1.57 | - | 10978316
RE1236 | Acetyl-CoA + N(1)-acetylspermidinium(2+) <=> H+ + CoA + N1,N8-diacetylspermidine | cytosol | - | - | -
RE1537 | H2O + O2 + N(1)-acetylspermidinium(2+) => Hydrogen peroxide + Putrescine + acetamidopropanal | cytosol | 1.5.3.11 | - | 11454677, 9359869
RE1235 | Acetyl-CoA + Spermidine <=> H+ + CoA + N(8)-acetylspermidinium(2+) | cytosol | - | - | -
RE1897 | NAD+ + Spermidine <=> H+ + NADH + N-[(E)-4-ammoniobutylidene]propane-1,3-diaminium | cytosol | 2.5.1.46 | - | 9188485
RE1898 | N-[(E)-4-ammoniobutylidene]propane-1,3-diaminium <=> trimethylenediaminium + 1-pyrrolinium | cytosol | 2.5.1.46 | - | 9188485
RE1899 | L-lysinium(1+) + Spermidine <=> trimethylenediaminium + deoxyhypusine | cytosol | 2.5.1.46 | - | 9188485
RE0691 | 4-Aminobutanal <=> H2O + 1-pyrrolinium | cytosol | 2.6.1.82 | - | 10047787, 7040832
N-acetyl-g-glutamyl-phosphate reductase, irreversible, mitochondrial | H+ + NADPH + N-acetyl-L-gamma-glutamyl phosphate(3-) => NADP+ + phosphate + 2-acetamido-5-oxopentanoate | mitochondrion | 1.2.1.38 | ALDH18A1 | -
arginase | H2O + L-argininium(1+) => Ornithine + Urea | cytosol | 3.5.3.1 | (ARG1) or (ARG2) | 1008818
Urea transport via diffusion | Urea [cytosol] <=> Urea [mitochondrion] | several | - | AQP9 | 12096044, 16126913, 9733774
arginase (m) | H2O + L-argininium(1+) => Urea + Ornithine | mitochondrion | 3.5.3.1 | ARG2 | 9144563
ornithine carbamoyltransferase, irreversible | Ornithine + Carbamoyl phosphate => H+ + phosphate + L-citrulline | mitochondrion | 2.1.3.3 | OTC | 12538786, 6372096
ornithine transaminase reversible (m) | 2-Oxoglutarate + Ornithine <=> L-glutamate(1-) + L-Glutamate 5-semialdehyde | mitochondrion | 2.6.1.13 | OAT | 9514741
L-Glutamate 5-semialdehyde:NAD+ oxidoreductase Arginine and proline metabolism EC:1.5.1.12 | H2O + NAD+ + L-Glutamate 5-semialdehyde <=> 2 H+ + NADH + L-glutamate(1-) | mitochondrion | 1.5.1.12 | ALDH4A1 | 1286669, 2211729
N-acteylglutamate synthase, mitochondrial | L-glutamate(1-) + Acetyl-CoA => H+ + CoA + N-acetyl-L-glutamate(2-) | mitochondrion | 2.3.1.1 | NAGS | 12459178
glutamate 5-kinase (m) | L-glutamate(1-) + ATP => ADP + L-Glutamate 5-phosphate | mitochondrion | 2.7.2.11 | ALDH18A1 | 10037775
glutamate-5-semialdehyde dehydrogenase (m) | H+ + NADPH + L-Glutamate 5-phosphate => NADP+ + phosphate + L-Glutamate 5-semialdehyde | mitochondrion | 1.2.1.41 | ALDH18A1 | 10037775
L-glutamate 5-semialdehyde dehydratase (spontaneous) | L-Glutamate 5-semialdehyde => H2O + H+ + 1-Pyrroline-5-carboxylate | cytosol | - | - | 10037775
Sarcosine dehydrogenase (m) | FAD + Sarcosine + 5,6,7,8-Tetrahydrofolate => FADH2 + Glycine + 5,10-Methylenetetrahydrofolate | mitochondrion | 1.5.99.2 | SARDH | 10444331
Carbon-dioxide:ammonia ligase (ADP-forming,carbamate-phosphorylating) Urea cycle and metabolism of amino groups / Nitrogen metabolism EC:6.3.4.16 | H2O + CO2 + 2 ATP + Ammonium => 3 H+ + 2 ADP + phosphate + Carbamoyl phosphate | mitochondrion | 6.3.4.16 | CPS1 | 15897806, 175068, 2893372, 3886433, 4347313, 7248316
L-Glutamine:pyruvate aminotransferase Glutamate metabolism EC:2.6.1.15 | pyruvate + L-glutamine => L-alanine + 2-oxoglutaramate | cytosol | 2.6.1.15 | - | 12850267, 1296212, 3003500, 4762917, 4797019, 4822504, 5059882
2-Oxoglutaramate amidohydrolase Glutamate metabolism EC:3.5.1.3 | H2O + 2-oxoglutaramate => Ammonium + 2-Oxoglutarate | cytosol | 3.5.1.3 | NIT2 | 3003502, 319948, 4436326, 5114531, 894284
RE2034 | 2-Oxoglutarate + (S)-2-Aminobutanoate <=> 2-Oxobutanoate + L-glutamate(1-) | cytosol | 2.6.1.2 | - | 6820415
L-Glutamine:pyruvate aminotransferase Glutamate metabolism EC:2.6.1.15 | pyruvate + L-glutamine => L-alanine + 2-oxoglutaramate | mitochondrion | 2.6.1.15 | - | 12850267, 1296212, 3003500, 4762917, 4797019, 4822504, 5059882
2-Oxoglutaramate amidohydrolase Glutamate metabolism EC:3.5.1.3 | H2O + 2-oxoglutaramate => 2-Oxoglutarate + Ammonium | mitochondrion | 3.5.1.3 | NIT2 | 3003502, 319948, 4436326, 5114531, 894284
RE0688 | H2O + spermine(4+) + O2 => Ammonium + Hydrogen peroxide + spermine monoaldehyde | extracellular space | 1.4.3.6 | AOC1 | 10047787, 7040832
RE0827 | H2O + O2 + spermine monoaldehyde => Ammonium + Hydrogen peroxide + spermine dialdehyde | extracellular space | 1.4.3.6 | AOC1 | 10047787, 7040832
RE0688 | O2 + H2O + spermine(4+) => Hydrogen peroxide + Ammonium + spermine monoaldehyde | peroxisome | 1.4.3.6 | AOC1 | 10047787, 7040832
RE0827 | O2 + H2O + spermine monoaldehyde => Hydrogen peroxide + Ammonium + spermine dialdehyde | peroxisome | 1.4.3.6 | AOC1 | 10047787, 7040832
RE0689 | H2O + O2 + Spermidine => Ammonium + Hydrogen peroxide + spermidine monoaldehyde 2 | extracellular space | 1.4.3.6 | AOC1 | 10047787, 7040832
RE0690 | H2O + O2 + spermidine monoaldehyde 2 => Ammonium + Hydrogen peroxide + spermidine dialdehyde | extracellular space | 1.4.3.6 | AOC1 | 10047787, 7040832
RE0828 | H2O + O2 + Spermidine => Ammonium + Hydrogen peroxide + spermidine monoaldehyde 1 | extracellular space | 1.4.3.6 | AOC1 | 10047787, 7040832
RE3367 | H2O + O2 + spermidine monoaldehyde 1 => Ammonium + Hydrogen peroxide + spermidine dialdehyde | extracellular space | 1.4.3.6 | AOC1 | 10047787, 7040832
RE1238 | Acetyl-CoA + spermine(4+) <=> H+ + CoA + N(1)-acetylsperminium(3+) | peroxisome | 2.3.1.57 | - | 10978316
RE1539 | O2 + H2O + N(1)-acetylsperminium(3+) => Hydrogen peroxide + Spermidine + acetamidopropanal | peroxisome | 1.5.3.11 | PAOX | 11454677, 9359869
RE0689 | O2 + H2O + Spermidine => Hydrogen peroxide + Ammonium + spermidine monoaldehyde 2 | peroxisome | 1.4.3.6 | AOC1 | 10047787, 7040832
RE0690 | O2 + H2O + spermidine monoaldehyde 2 => Hydrogen peroxide + Ammonium + spermidine dialdehyde | peroxisome | 1.4.3.6 | AOC1 | 10047787, 7040832
RE0828 | O2 + H2O + Spermidine => Hydrogen peroxide + Ammonium + spermidine monoaldehyde 1 | peroxisome | 1.4.3.6 | AOC1 | 10047787, 7040832
RE3367 | O2 + H2O + spermidine monoaldehyde 1 => Hydrogen peroxide + Ammonium + spermidine dialdehyde | peroxisome | 1.4.3.6 | AOC1 | 10047787, 7040832
RE1240 | Acetyl-CoA + N(1)-acetylsperminium(3+) <=> H+ + CoA + N(1),N(12)-diacetylsperminium(2+) | cytosol | - | - | -
RE1538 | H2O + O2 + N(1),N(12)-diacetylsperminium(2+) => Hydrogen peroxide + N(1)-acetylspermidinium(2+) + acetamidopropanal | cytosol | 1.5.3.11 | - | 11454677, 9359869
RE1538 | O2 + H2O + N(1),N(12)-diacetylsperminium(2+) => Hydrogen peroxide + N(1)-acetylspermidinium(2+) + acetamidopropanal | peroxisome | 1.5.3.11 | PAOX | 11454677, 9359869
RE1537 | O2 + H2O + N(1)-acetylspermidinium(2+) => Hydrogen peroxide + Putrescine + acetamidopropanal | peroxisome | 1.5.3.11 | PAOX | 11454677, 9359869
RE1539 | H2O + O2 + N(1)-acetylsperminium(3+) => Hydrogen peroxide + Spermidine + acetamidopropanal | cytosol | 1.5.3.11 | - | 11454677, 9359869
RE2032 | Acetyl-CoA + L-asparagine <=> H+ + CoA + N-acetyl-L-asparagine | mitochondrion | 2.3.1.1 | NAGS | 12459178, 12594532
RE2040 | gama-L-glutamyl-L-alpha-aminobutyrate <=> 5-oxoprolinate + (S)-2-Aminobutanoate | cytosol | 2.3.2.4 | - | 2570694, 6150932
RE2041 | gama-glutamylglutathione <=> Reduced glutathione + 5-oxoprolinate | cytosol | 2.3.2.4 | - | 2570694, 6150932

Genes: NAGS, ACY1, ALDH18A1, ARG1, ARG2, CKMT1B, CKMT2, CKMT1A, CKB, CKM, GAMT, GATM, OTC, ODC1, OAT, SARDH, SRM, SMS, AQP9, CPS1, ALDH4A1, NIT2, AOC3, AOC1, PAOX, ACY3

Subsystem: Urea cycle